One subsystem of AGORA2 Acinetobacter baumannii AB 908 12, a genome-scale metabolic model of Acinetobacter baumannii AB 908 12, version 2.01: 19 reactions and 19 genes.

reaction | equation | compartment | EC | gene rule | PMID
L-aspartate oxidase | L-aspartate + H2O + O2 -> Hydrogen peroxide + Ammonium + Oxaloacetate | cytosol | 1.4.3.16 | B762_RS0115165 | -
L-aspartate oxidase | L-aspartate + Fumarate -> H+ + Iminoaspartate + Succinate | cytosol | 1.4.3.16 | - | -
quinolinate synthase | Dihydroxyacetone phosphate + Iminoaspartate -> 2 H2O + phosphate + quinolinate(2-) | cytosol | 4.1.99.- | 1221266.3.104.peg | -
Nicotinate-Nucleotide Diphosphorylase (Carboxylating) | 2 H+ + 5-Phospho-alpha-D-ribose 1-diphosphate + quinolinate(2-) -> CO2 + Nicotinate D-ribonucleotide + Diphosphate | cytosol | 2.4.2.19 | 1221266.3.2023.peg | -
Nicotinate-Nucleotide Adenylyltransferase | ATP + H+ + Nicotinate D-ribonucleotide -> Deamino-NAD+ + Diphosphate | cytosol | 2.7.7.1, 2.7.7.18 | 1221266.3.2954_6.peg | -
NAD synthase (nh3) | ATP + Deamino-NAD+ + Ammonium -> AMP + H+ + NAD+ + Diphosphate | cytosol | 6.3.1.5, 6.3.5.1 | 1221266.3.1049.peg | -
NAD Synthase (Glutamine-Hydrolysing) | ATP + Deamino-NAD+ + L-glutamine + H2O -> AMP + L-glutamate + H+ + NAD+ + Diphosphate | cytosol | 6.3.5.1 | B762_RS0105440 | -
Nicotinate-nucleotide dimethylbenzimidazole phosphoribosyltransferase | 5,6-Dimethylbenzimidazole + Nicotinate D-ribonucleotide -> N1-(5-Phospho-alpha-D-ribosyl)-5,6-dimethylbenzimidazole + H+ + Nicotinate | cytosol | 2.4.2.21 | B762_RS0116905 | -
NAPRTase | H+ + Nicotinate + 5-Phospho-alpha-D-ribose 1-diphosphate -> Nicotinate D-ribonucleotide + Diphosphate | cytosol | 2.4.2.11 | B762_RS0101265 | -
Nicotinate D-Ribonucleotide Phosphohydrolase | H2O + Nicotinate D-ribonucleotide -> Nicotinate D-ribonucleoside + phosphate | cytosol | 3.1.3.-, 3.1.3.5 | B762_RS0110715 | -
nucleotide phosphatase | H+ + Nicotinate + alpha-D-Ribose 1-phosphate <-> Nicotinate D-ribonucleoside + phosphate | cytosol | 2.4.2.1 | B762_RS0101065 | -
L-aspartate oxidase | L-aspartate + O2 -> Hydrogen peroxide + H+ + Iminoaspartate | cytosol | 1.4.3.16 | 1221266.3.2934.peg | -
NAD Kinase | ATP + NAD+ -> ADP + H+ + NADP+ | cytosol | 2.7.1.23 | B762_RS0114050 | -
NAD kinase (dTTP) | dTTP + NAD+ -> dTDP + H+ + NADP+ | cytosol | 2.7.1.23 | B762_RS0114050 | -
Purine-Nucleoside Phosphorylase | phosphate + N-Ribosylnicotinamide <-> H+ + Nicotinamide + alpha-D-Ribose 1-phosphate | cytosol | 2.4.2.-, 2.4.2.1 | B762_RS0101065 | -
Nicotinamide Ribotide (NMN) Synthetase | H+ + Nicotinamide + 5-Phospho-alpha-D-ribose 1-diphosphate -> NMN + Diphosphate | cytosol | 2.4.2.12 | B762_RS0118920 | -
nicotinamide-nucleotide adenylyltransferase | ATP + H+ + NMN -> NAD+ + Diphosphate | cytosol | 2.7.7.1, 2.7.7.18 | B762_RS0115260 | -
nicotinamidase | H2O + Nicotinamide -> Nicotinate + Ammonium | cytosol | 3.5.1.19 | B762_RS0101050 | -
NAD(P) transhydrogenase (B-specific) | NAD+ + NADPH <-> NADH + NADP+ | cytosol | 1.6.1.1 | B762_RS0114305 or (B762_RS0108725 or B762_RS0108730) or B762_RS0108735 | -

Subsystem: NAD metabolism